One carbon pool by folate in Helicobacter pylori J99
Subsystem of 85963.7 (emmamglass/PATHGENN), a genome-scale metabolic model of Helicobacter pylori J99. It holds 4 reactions and 4 genes.
The model file names no subsystems; reactions are grouped by the subsystem or pathway that their identifiers have in BiGG, VMH, KEGG or MetaCyc, so a group may be only a fragment of its pathway.
The model names genes by KEGG entries, such as hpj:jhp_0524. These are probably homologs, not this organism's own genes.

- 10-Formyltetrahydrofolate + H+ ⇌ 5-10-Methenyltetrahydrofolate + H2O in the cytosol. Methenyltetrahydrofolate Cyclohydrolase (EC 3.5.4.9), encoded by hpj:jhp_0524.
- NADPH + 5-10-Methenyltetrahydrofolate ⇌ 5-10-Methylenetetrahydrofolate + NADP in the cytosol. Methylenetetrahydrofolate Dehydrogenase (Nadp+) (EC 1.5.1.5), encoded by hpj:jhp_0524.
- L-Methionyl-tRNA + 10-Formyltetrahydrofolate ⇌ N-Formylmethionyl-tRNA + H+ + Tetrahydrofolate in the cytosol. 10-Formyltetrahydrofolate:L-methionyl-tRNA N-formyltransferase (EC 2.1.2.9), encoded by exm:U719_10860 or hpj:jhp_1069.
- 5-Formyltetrahydrofolate + ATP → ADP + Phosphate + 5-10-Methenyltetrahydrofolate in the cytosol. 5-Formyltetrahydrofolate Cyclo-Ligase (EC 6.3.3.2), encoded by hpp:HPP12_0771.